One subsystem of EMBL GEMs Erysipelatoclostridium ramosum DSM 1402, a genome-scale metabolic model of Erysipelatoclostridium ramosum DSM 1402: 21 reactions and 17 genes.
The model file names no subsystems; reactions are grouped by the subsystem or pathway that their identifiers have in BiGG, VMH, KEGG or MetaCyc, so a group may be only a fragment of its pathway.

1. Acetylornithine transaminase, EC 2.6.1.11
   N2-Acetyl-L-ornithine + 2-Oxoglutarate ⇌ N-Acetyl-L-glutamate 5-semialdehyde + L-Glutamate  (cytosol)
   Genes: I6I62_RS02090 [WP_003536362_1]

2. N-acetyl-g-glutamyl-phosphate reductase, EC 1.2.1.38
   N-Acetyl-L-glutamate 5-semialdehyde + NADP+ + Phosphate ⇌ N-Acetyl-L-glutamyl 5-phosphate + H+ + NADPH  (cytosol)
   Genes: argC [WP_003536090_1]

3. N-acetylornithine deacetylase
   N-Acetyl-L-glutamate 5-semialdehyde + H2O → Acetate + L-Glutamate 5-semialdehyde  (cytosol)

4. L-glutamate 5-semialdehyde dehydratase (spontaneous)
   L-Glutamate 5-semialdehyde → 1-Pyrroline-5-carboxylate + H+ + H2O  (cytosol)
   Genes: none (spontaneous)

5. Pyrroline-5-carboxylate reductase, EC 1.5.1.2
   1-Pyrroline-5-carboxylate + 2 H+ + NADPH → NADP+ + L-Proline  (cytosol)
   Genes: proC [WP_003536558_1]

6. Pyrroline-5-carboxylate reductase(nadh), EC 1.5.99.8
   1-Pyrroline-5-carboxylate + 2 H+ + NADH → NAD+ + L-Proline  (cytosol)
   Genes: proC [WP_003536558_1]

7. N-acetylglutamate synthase, EC 2.3.1.1
   Acetyl-CoA + L-Glutamate → N-Acetyl-L-glutamate + CoA + H+  (cytosol)
   Genes: argJ [WP_008791291_1]

8. Acetylglutamate kinase, EC 2.7.2.8
   N-Acetyl-L-glutamate + ATP → N-Acetyl-L-glutamyl 5-phosphate + ADP  (cytosol)
   Genes: argB [WP_003536092_1]

9. Glutamate 5-kinase, EC 2.7.2.11
   ATP + L-Glutamate → ADP + L-Glutamate 5-phosphate  (cytosol)
   Genes: WP_003537628.1

10. Glutamate-5-semialdehyde dehydrogenase, EC 1.2.1.41
   L-Glutamate 5-phosphate + H+ + NADPH → L-Glutamate 5-semialdehyde + NADP+ + Phosphate  (cytosol)
   Genes: I6I62_RS04505 [WP_003537629_1]

11. Adenosylmethionine decarboxylase, EC 4.1.1.50
   S-Adenosyl-L-methionine + H+ → S-Adenosylmethioninamine + CO2  (cytosol)
   Genes: speD [WP_008792466_1]

12. Spermidine synthase, EC 2.5.1.16
   S-Adenosylmethioninamine + Putrescine → 5-Methylthioadenosine + H+ + Spermidine  (cytosol)
   Genes: speE [WP_003535286_1]

13. Methylthioadenosine nucleosidase, EC 3.2.2.9
   5-Methylthioadenosine + H2O → 5-Methylthio-D-ribose + Adenine  (cytosol)
   Genes: WP_003538370.1

14. Carbamoyl-phosphate synthase (glutamine-hydrolysing), EC 6.3.5.5
   2 ATP + L-Glutamine + H2O + Bicarbonate → 2 ADP + Carbamoyl phosphate + L-Glutamate + 2 H+ + Phosphate  (cytosol)
   Genes: carB [WP_003537061_1] and WP_009300698.1

15. Ornithine carbamoyltransferase, EC 2.1.3.3
   Carbamoyl phosphate + Ornithine ⇌ L-Citrulline + H+ + Phosphate  (cytosol)
   Genes: argF [WP_003536073_1]

16. Argininosuccinate synthase, EC 6.3.4.5
   L-Aspartate + ATP + L-Citrulline → AMP + N(omega)-(L-Arginino)succinate + H+ + Diphosphate  (cytosol)
   Genes: I6I62_RS00970 [WP_009299976_1]

17. Argininosuccinate lyase, EC 4.3.2.1
   N(omega)-(L-Arginino)succinate ⇌ L-Arginine + Fumarate  (cytosol)
   Genes: argH [WP_003536085_1]

18. Arginine decarboxylase, EC 4.1.1.19
   L-Arginine + H+ → Agmatine + CO2  (cytosol)
   Genes: WP_003535288.1

19. Agmatinase, EC 3.5.3.11
   Agmatine + H2O → Putrescine + Urea  (cytosol)
   Genes: WP_003535283.1

20. Ornithine Decarboxylase, EC 4.1.1.17
   H+ + Ornithine → CO2 + Putrescine  (cytosol)
   Genes: WP_003535288.1

21. Ornithine transaminase, EC 2.6.1.13
   2-Oxoglutarate + Ornithine → L-Glutamate + L-Glutamate 5-semialdehyde  (cytosol)
   Genes: I6I62_RS02090 [WP_003536362_1]

Subsystem: Arginine and proline metabolism